Cysteine and methionine metabolism in Neisseria meningitidis serogroup C (strain 8013)
Subsystem of Path2Models BMID000000142762, a genome-scale metabolic model of Neisseria meningitidis serogroup C (strain 8013). It holds 25 reactions and 20 genes.
The model assigns no subsystems; reactions are grouped by the KEGG pathway of their KEGG reaction, so a group may be only a fragment of its pathway. Arrows are two-way because the pipeline did not curate directions.

1. ATP:L-aspartate 4-phosphotransferase (MNXR861_i), EC 2.7.2.4
   ATP + L-aspartate(1-) <=> 4-phosphonato-L-aspartic acid(2-) + ADP  (intracellular)
   Genes: NMV_0893
   KEGG R00480

2. L-Aspartate-4-semialdehyde:NADP+ oxidoreductase (phosphorylating) (MNXR832_i), EC 1.2.1.11
   H(+) + 4-phosphonato-L-aspartic acid(2-) + NADPH <=> L-aspartate 4-semialdehyde + NADP(+) + phosphate  (intracellular)
   Genes: NMV_2282
   KEGG R02291

3. L-Homoserine:NAD+ oxidoreductase (MNXR3044_i), EC 1.1.1.3
   H(+) + NADH(2-) + L-aspartate 4-semialdehyde <=> L-homoserine zwitterion + NAD(+)  (intracellular)
   Genes: NMV_1202
   KEGG R01773

4. L-homoserine:NADP+ oxidoreductase (MNXR3045_i), EC 1.1.1.3
   H(+) + L-aspartate 4-semialdehyde + NADPH <=> L-homoserine zwitterion + NADP(+)  (intracellular)
   Genes: NMV_1202
   KEGG R01775

5. Acetyl-CoA:L-homoserine O-acetyltransferase (MNXR3046_i), EC 2.3.1.31
   CoA + O-acetyl-L-homoserine zwitterion <=> acetyl-CoA(4-) + L-homoserine zwitterion  (intracellular)
   Genes: NMV_1455
   KEGG R01776

6. acetyl-CoA:L-serine O-acetyltransferase (MNXR4808_i), EC 2.3.1.30
   CoA + O-acetyl-L-serine zwitterion <=> acetyl-CoA(4-) + L-serine  (intracellular)
   Genes: NMV_1864
   KEGG R00586

7. L-Serine hydro-lyase (MNXR4815_i), EC 4.3.1.17
   2-aminoacrylic acid + H2O <=> L-serine  (intracellular)
   Genes: NMV_0231
   KEGG R00590

8. Methylthioadenosine methylthioribohydrolase (MNXR55735_i), EC 3.2.2.16, 3.2.2.9
   adenine + 5-S-methyl-5-thio-alpha-D-ribofuranose <=> 5'-S-methyl-5'-thioadenosine + H2O  (intracellular)
   Genes: NMV_1627
   KEGG R01401

9. S-adenosylmethioninamine:putrescine 3-aminopropyltransferase (MNXR4892_i), EC 2.5.1.16
   H(+) + spermidine(3+) + 5'-S-methyl-5'-thioadenosine <=> putrescine + S-adenosylmethioninaminium  (intracellular)
   Genes: NMV_1532
   KEGG R01920

10. S-adenosylmethioninamine:spermidine 3-aminopropyltransferase (MNXR4895_i), EC 2.5.1.16, 2.5.1.22
   H(+) + 5'-S-methyl-5'-thioadenosine + spermine(4+) <=> spermidine(3+) + S-adenosylmethioninaminium  (intracellular)
   Genes: NMV_1532
   KEGG R02869

11. L-cystathionine L-homocysteine-lyase (deaminating; pyruvate-forming) (MNXR1361_i), EC 4.4.1.8
   H2O + L-cystathionine dizwitterion <=> homocysteine zwitterion + NH4(+) + pyruvate  (intracellular)
   Genes: NMV_1594
   KEGG R01286

12. O4-succinyl-L-homoserine:hydrogen sulfide S-(3-amino-3-carboxypropyl)transferase (MNXR32404_i), EC 2.5.1.-, 2.5.1.48, 4.2.99.9
   O-succinyl-L-homoserinate(1-) + hydrogen sulfide <=> homocysteine zwitterion + succinate(2-)  (intracellular)
   Genes: NMV_0770
   KEGG R01288

13. 5-Methyltetrahydropteroyltri-L-glutamate:L-homocysteine S-methyltransferase (MNXR7613_i), EC 2.1.1.14
   homocysteine zwitterion + 5-methyltetrahydropteroyltri-L-glutamate(4-) <=> tetrahydropteroyltri-L-glutamate(4-) + L-methionine zwitterion  (intracellular)
   Genes: NMV_1450
   KEGG R04405

14. R07396 (MNXR32571_i), EC 2.6.1.2, 2.6.1.42, 2.6.1.5, 2.6.1.57, 2.6.1.6, 2.6.1.73
   4-methylthio-2-oxobutanoate + L-glutamate <=> 2-oxoglutarate + L-methionine zwitterion  (intracellular)
   Genes: NMV_0692
   KEGG R07396

15. ATP:L-methionine S-adenosyltransferase (MNXR3487_i), EC 2.5.1.6
   H2O + ATP + L-methionine zwitterion <=> diphosphate(3-) + S-adenosyl-L-methionine + phosphate  (intracellular)
   Genes: NMV_1960
   KEGG R00177

16. S-Adenosyl-L-methionine:DNA (cytosine-5-)-methyltransferase (MNXR59724_i), EC 2.1.1.37
   H(+) + a DNA 5-methylcytosine + S-adenosyl-L-homocysteine <=> DNA-Cytosines + S-adenosyl-L-methionine  (intracellular)
   Genes: NMV_0318 or NMV_0782 or NMV_1577 or NMV_2208 or NMV_2212
   KEGG R04858

17. S-Adenosyl-L-methionine:L-homocysteine S-methyltransferase (MNXR2929_i), EC 2.1.1.-, 2.1.1.10
   H(+) + S-adenosyl-L-homocysteine + L-methionine zwitterion <=> homocysteine zwitterion + S-adenosyl-L-methionine  (intracellular)
   Genes: NMV_1450
   KEGG R00650

18. S-(5-deoxy-D-ribos-5-yl)-L-homocysteine homocysteine-lyase [(4S)-4,5-dihydroxypentan-2,3-dione-forming] (MNXR4623_i), EC 4.4.1.21
   homocysteine zwitterion + (S)-4,5-dihydroxypentane-2,3-dione <=> S-(5-deoxy-D-ribos-5-yl)-L-homocysteine zwitterion  (intracellular)
   Genes: NMV_2181
   KEGG R01291

19. S-Adenosyl-L-homocysteine homocysteinylribohydrolase (MNXR579_i), EC 3.2.2.9
   adenine + S-(5-deoxy-D-ribos-5-yl)-L-homocysteine zwitterion <=> S-adenosyl-L-homocysteine + H2O  (intracellular)
   Genes: NMV_1627
   KEGG R00194

20. 5-Methyltetrahydrofolate:L-homocysteine S-methyltransferase (MNXR3495_i), EC 2.1.1.13, 2.1.1.14
   L-methionine zwitterion + (6S)-5,6,7,8-tetrahydrofolate <=> homocysteine zwitterion + 5-methyltetrahydrofolate(2-)  (intracellular)
   Genes: NMV_1450
   KEGG R00946

21. Trimethylaminoacetate:L-homosysteine S-methyltransferase (MNXR949_i), EC 2.1.1.5
   homocysteine zwitterion + betaine <=> N,N-dimethylglycine zwitterion + L-methionine zwitterion  (intracellular)
   Genes: NMV_1450
   KEGG R02821

22. L-Methionine:oxygen oxidoreductase (deaminating) (MNXR10201_i), EC 1.4.3.2
   H2O + dioxygen + L-methionine zwitterion <=> NH4(+) + hydrogen peroxide + 4-methylthio-2-oxobutanoate  (intracellular)
   Genes: NMV_0692
   KEGG R00648

23. L-Cystine L-Cysteine-lyase (deaminating) (MNXR1351_i), EC 4.4.1.1, 4.4.1.8
   H2O + L-cystine zwitterion <=> NH4(+) + pyruvate + 3-disulfanyl-L-alanine zwitterion  (intracellular)
   Genes: NMV_1594
   KEGG R02408

24. L-Cysteine hydrogen-sulfide-lyase (deaminating; pyruvate-forming) (MNXR32753_i), EC 4.1.99.1, 4.4.1.1, 4.4.1.8
   H2O + L-cysteine zwitterion <=> H(+) + NH4(+) + pyruvate + hydrogen sulfide  (intracellular)
   Genes: NMV_1594
   KEGG R00782

25. O3-acetyl-L-serine:hydrogen-sulfide 2-amino-2-carboxyethyltransferase (MNXR30965_i), EC 2.5.1.47, 2.5.1.49, 2.5.1.65, 4.2.99.8
   acetate + L-cysteine zwitterion <=> O-acetyl-L-serine zwitterion + hydrogen sulfide  (intracellular)
   Genes: NMV_1631
   KEGG R00897